One subsystem of SRR9206471.asm1 (Gibbons-Lab/2021_microbiome_course_data), a genome-scale metabolic model of an organism or community that the file does not name: 3 reactions and 1 gene.
The model file names no subsystems; reactions are grouped by the subsystem or pathway that their identifiers have in BiGG, VMH, KEGG or MetaCyc, so a group may be only a fragment of its pathway.

- H2O + Mannotetraose => D-Mannose + Mannotriose (beta-1,4) in the cytosol. Mannase, encoded by k141_37_72. MetaNetX MNXR101388.
- H2O + Mannotriose (beta-1,4) => D-Mannose + Mannobiose (beta-1,4) in the cytosol. Mannase, encoded by k141_37_72. MetaNetX MNXR101387.
- H2O + Mannobiose (beta-1,4) => 2 D-Mannose in the cytosol. Mannase, encoded by k141_37_72. MetaNetX MNXR101386.

Subsystem: Mannan Metabolism